Arginine and proline metabolism in Lacticaseibacillus rhamnosus
Subsystem of Lactobacillus rhamnosus strain Lr108 (Tjmoutinho/Lactobacillus), a genome-scale metabolic model of Lacticaseibacillus rhamnosus. It holds 12 reactions and 8 genes.
The model file names no subsystems; reactions are grouped by the subsystem or pathway that their identifiers have in BiGG, VMH, KEGG or MetaCyc, so a group may be only a fragment of its pathway.

reaction | equation | compartment | EC | gene rule | PMID
rxn00179_c: ATP:L-glutamate 5-phosphotransferase | ATP + L-Glutamate ⇌ ADP + L-Glutamyl 5-phosphate | cytosol | 2.7.2.11 | 47715__SBML_DOT^SBML_DOT__peg_._608 | -
rxn02373_c: L-glutamate-5-semialdehyde:NADP+ 5-oxidoreductase (phosphorylating) | NADPH + H+ + L-Glutamyl 5-phosphate → NADP + Phosphate + L-Glutamate5-semialdehyde | cytosol | 1.2.1.41 | 47715__SBML_DOT^SBML_DOT__peg_._609 | -
rxn02374_c: L-glutamate 5-semialdehyde dehydratase (spontaneous) | L-Glutamate5-semialdehyde → H2O + H+ + 1-Pyrroline-5-carboxylate | cytosol | - | - | -
rxn00931_c: L-Proline:NADP+ 5-oxidoreductase | NADP + L-Proline ⇌ NADPH + 2 H+ + 1-Pyrroline-5-carboxylate | cytosol | 1.5.1.2 | 47715__SBML_DOT^SBML_DOT__peg_._2002 | -
rxn00929_c: L-Proline:NAD+ 5-oxidoreductase | NAD + L-Proline ⇌ NADH + 2 H+ + 1-Pyrroline-5-carboxylate | cytosol | 1.5.1.2 | 47715__SBML_DOT^SBML_DOT__peg_._2002 | -
rxn00467_c: L-Ornithine:2-oxo-acid aminotransferase | L-Glutamate + L-Glutamate5-semialdehyde → 2-Oxoglutarate + Ornithine | cytosol | 2.6.1.13 | - | -
rxn00470_c: L-ornithine carboxy-lyase (putrescine-forming) | Ornithine + H+ → CO2 + Putrescine | cytosol | 4.1.1.17 | 47715__SBML_DOT^SBML_DOT__peg_._184 or 47715__SBML_DOT^SBML_DOT__peg_._2574 | -
rxn01461_c: L-Arginine:4-aminobutanoate amidinotransferase | L-Arginine + GABA ⇌ Ornithine + 4-Guanidinobutanoate | cytosol | 2.1.4.1 | 47715__SBML_DOT^SBML_DOT__peg_._1235 | -
rxn05127_c: gamma-glutamyl-gamma aminobutyric acid dehydrogenase | H2O + NADP + gamma-glutamyl-gamma-butyraldehyde → NADPH + 2 H+ + gamma-Glutamyl-GABA | cytosol | 1.2.1.- | 47715__SBML_DOT^SBML_DOT__peg_._2579 | -
rxn02275_c: 4-Guanidinobutanamide amidohydrolase | H2O + 4-Guanidinobutanamide → NH3 + 4-Guanidinobutanoate | cytosol | 3.5.1.4 | 47715__SBML_DOT^SBML_DOT__peg_._194 | -
rxn01851_c: 4-aminobutanal:NAD+ 1-oxidoreductase | H2O + NAD + 4-Aminobutanal → NADH + 2 H+ + GABA | cytosol | 1.2.1.-, 1.2.1.19, 1.2.1.3 | 47715__SBML_DOT^SBML_DOT__peg_._2579 | -
rxn05126_c: rxn05126 | H2O + NAD + gamma-glutamyl-gamma-butyraldehyde → NADH + 2 H+ + gamma-Glutamyl-GABA | cytosol | 1.2.1.- | 47715__SBML_DOT^SBML_DOT__peg_._2579 | -

Genes: 47715__SBML_DOT^SBML_DOT__peg_._608, 47715__SBML_DOT^SBML_DOT__peg_._184, 47715__SBML_DOT^SBML_DOT__peg_._2574, 47715__SBML_DOT^SBML_DOT__peg_._2579, 47715__SBML_DOT^SBML_DOT__peg_._194, 47715__SBML_DOT^SBML_DOT__peg_._2002, 47715__SBML_DOT^SBML_DOT__peg_._1235, 47715__SBML_DOT^SBML_DOT__peg_._609